Cardiolipin Biosynthesis CL(8:0/12:0/18:2(9Z,11Z)/24:0) (SMP0227165)

Organism: Homo sapiens
Category: Metabolite Pathway / Metabolic

Summary:
Cardiolipin (CL) is an important component of the inner mitochondrial membrane where it constitutes about 20% of the total lipid composition. It is essential for the optimal function of numerous enzymes that are involved in mitochondrial energy metabolism (Wikipedia). Cardiolipin biosynthesis occurs mainly in the mitochondria, but there also exists an alternative synthesis route for CDP-diacylglycerol that takes place in the endoplasmic reticulum. This second route may supplement this pathway. All membrane-localized enzymes are coloured dark green in the image. First, dihydroxyacetone phosphate (or glycerone phosphate) from glycolysis is used by the cytosolic enzyme glycerol-3-phosphate dehydrogenase [NAD(+)] to synthesize sn-glycerol 3-phosphate. Second, the mitochondrial outer membrane enzyme glycerol-3-phosphate acyltransferase esterifies an acyl-group to the sn-1 position of sn-glycerol 3-phosphate to form 1-acyl-sn-glycerol 3-phosphate (lysophosphatidic acid or LPA). Third, the enzyme 1-acyl-sn-glycerol-3-phosphate acyltransferase converts LPA into phosphatidic acid (PA or 1,2-diacyl-sn-glycerol 3-phosphate) by esterifying an acyl-group to the sn-2 position of the glycerol backbone. PA is then transferred to the inner mitochondrial membrane to continue cardiolipin synthesis. Fourth, magnesium-dependent phosphatidate cytidylyltransferase catalyzes the conversion of PA into CDP-diacylglycerol. Fifth, CDP-diacylglycerol--glycerol-3-phosphate 3-phosphatidyltransferase synthesizes phosphatidylglycerophosphate (PGP). Sixth, phosphatidylglycerophosphatase and protein-tyrosine phosphatase dephosphorylates PGP to form phosphatidylglycerol (PG). Last, cardiolipin synthase catalyzes the synthesis of cardiolipin by transferring a phosphatidyl group from a second CDP-diacylglycerol to PG. It requires a divalent metal cation cofactor.

References:
PMID 16678169, PMID 21173190, PMID 22409430, PMID 18238778, PMID 16460752, PMID 24549054, PMID 7772607, PMID 14702039, PMID 17974005